fatty acid beta-oxidation I in an organism or community that the file does not name
Subsystem of BPE_RA9 (Devlin-Moyer/macaw), a genome-scale metabolic model of an organism or community that the file does not name. It holds 4 reactions and 4 genes.

1. 2,3,4-saturated fatty acyl-CoA ligase;Long-chain-fatty-acid--CoA ligase ACSBG2;long-chain acyl-CoA synthetase;short chain acyl-CoA synthetase;Long-chain-fatty-acid--CoA ligase 6;fatty acid-CoA ligase;fatty acid:CoA ligase (AMP-forming);fatty acyl-CoA synthetase;Long-chain-fatty-acid--CoA ligase ACSBG1;Long-chain-fatty-acid--CoA ligase 5;Long-chain-fatty-acid--CoA ligase 4;Long-chain-fatty-acid--CoA ligase 3 (ACYLCOASYN-RXN), EC 6.2.1.3
   ATP + CoA + CPD66-39 → AMP + diphosphate + Saturated-Fatty-Acyl-CoA  (system)
   Genes: BP1099 or BP2811

2. Delta3-cis-Delta2-trans-enoyl-CoA isomerase;dodecenoyl-CoA D-isomerase;enoyl-CoA (cis)-(trans) isomerase;d3,d2-Enoyl-CoA Isomerase;3,2-trans-enoyl-CoA isomerase (ENOYL-COA-DELTA-ISOM-RXN), EC 5.3.3.8
   CIS-DELTA3-ENOYL-COA ⇌ trans-2,3-dehydroacyl-CoA  (system)
   Genes: BP3305

3. (3S)-3-hydroxyacyl-CoA hydro-lyase;Enoyl-CoA hydratase, mitochondrial;enoyl-CoA hydratase;2-enoyl-CoA hydratase (ENOYL-COA-HYDRAT-RXN), EC 4.2.1.17
   trans-2,3-dehydroacyl-CoA + H2O → (3S)-3-hydroxyacyl-CoA  (system)
   Genes: BP0669

4. 3-hydroxyacyl-CoA dehydrogenase;(S)-3-hydroxyacyl-CoA:NAD+ oxidoreductase;3-hydroxyacyl-CoA dehydrogenase type-2;3S-hydroxyacyl-CoA dehydrogenase;Hydroxyacyl-coenzyme A dehydrogenase, mitochondrial (OHACYL-COA-DEHYDROG-RXN), EC 1.1.1.35
   (3S)-3-hydroxyacyl-CoA + NAD+ → 3-KETOACYL-COA + NADH + H+  (system)
   Genes: BP0669

Genes: BP1099, BP2811, BP0669, BP3305